Fatty acid synthesis in an organism or community that the file does not name
Subsystem of YK0001 (franciscozorrilla/melanie_screen_GEMs), a genome-scale metabolic model of an organism or community that the file does not name. It holds 14 reactions and 6 genes.
The model file names no subsystems; reactions are grouped by the subsystem or pathway that their identifiers have in BiGG, VMH, KEGG or MetaCyc, so a group may be only a fragment of its pathway.

1. Fatty acid biosynthesis (n-C10:0) (C100SN)
   Acetoacetyl-ACP + 11 H+ + 3 Malonyl-[acyl-carrier protein] + 8 NADPH → 3 Acyl carrier protein + 3 CO2 + Decanoyl-ACP (n-C10:0ACP) + 4 H2O + 8 NADP+  (cytosol)
   Genes: NZ_CP059048_1_1809 or (NZ_CP059048_1_1809 and NZ_CP059048_1_715)

2. Fatty acid biosynthesis (n-C12:0) (FASC120ACP)
   Decanoyl-ACP (n-C10:0ACP) + 3 H+ + Malonyl-[acyl-carrier protein] + 2 NADPH → Acyl carrier protein + CO2 + Dodecanoyl-ACP (n-C12:0ACP) + H2O + 2 NADP+  (cytosol)
   Genes: NZ_CP059048_1_1809 or (NZ_CP059048_1_1809 and NZ_CP059048_1_715)

3. Fatty acid biosynthesis (n-C14:0) (FASC140ACP)
   Dodecanoyl-ACP (n-C12:0ACP) + 3 H+ + Malonyl-[acyl-carrier protein] + 2 NADPH → Acyl carrier protein + CO2 + H2O + Myristoyl-ACP (n-C14:0ACP) + 2 NADP+  (cytosol)
   Genes: NZ_CP059048_1_1809 or (NZ_CP059048_1_1809 and NZ_CP059048_1_715)

4. Fatty acid biosynthesis (n-C16:0) (FASC160ACP)
   3 H+ + Malonyl-[acyl-carrier protein] + Myristoyl-ACP (n-C14:0ACP) + 2 NADPH → Acyl carrier protein + CO2 + H2O + 2 NADP+ + Palmitoyl-ACP (n-C16:0ACP)  (cytosol)
   Genes: NZ_CP059048_1_1809 or (NZ_CP059048_1_1809 and NZ_CP059048_1_715)

5. Fatty acid biosynthesis (n-C18:0) (FASC180ACP)
   3 H+ + Malonyl-[acyl-carrier protein] + 2 NADPH + Palmitoyl-ACP (n-C16:0ACP) → Acyl carrier protein + CO2 + H2O + 2 NADP+ + Octadecanoyl-ACP (n-C18:0ACP)  (cytosol)
   Genes: NZ_CP059048_1_1809 or (NZ_CP059048_1_1809 and NZ_CP059048_1_715)

6. Fatty acid biosynthesis (n-C20:0) (FASC200ACP)
   3 H+ + Malonyl-[acyl-carrier protein] + 2 NADPH + Octadecanoyl-ACP (n-C18:0ACP) → Acyl carrier protein + CO2 + H2O + 2 NADP+ + Eicosanoyl-ACP (n-C20:0)  (cytosol)
   Genes: NZ_CP059048_1_1809 or (NZ_CP059048_1_1809 and NZ_CP059048_1_715)

7. Fatty acid biosynthesis (n-C18:1) (FASC181ACP)
   2 H+ + Malonyl-[acyl-carrier protein] + NADPH + Palmitoyl-ACP (n-C16:0ACP) → Acyl carrier protein + CO2 + H2O + NADP+ + Cis-octadec-11-enoyl-[acyl-carrier protein] (n-C18:1)  (cytosol)
   Genes: NZ_CP059048_1_1809 or (NZ_CP059048_1_1809 and NZ_CP059048_1_715)

8. KAS HP2 (KAS_HP2)
   2 H+ + Malonyl-[acyl-carrier protein] + NADPH + Palmitoyl-ACP (n-C16:0ACP) → (R)-3-Hydroxyoctadecanoyl-[acyl-carrier protein] + Acyl carrier protein + CO2 + NADP+  (cytosol)
   Genes: NZ_CP059048_1_1809 or (NZ_CP059048_1_1809 and NZ_CP059048_1_715)

9. Fatty acid biosynthesis (n-C16:1) (FASC161ACP)
   2 H+ + Malonyl-[acyl-carrier protein] + Myristoyl-ACP (n-C14:0ACP) + NADPH → Acyl carrier protein + CO2 + H2O + Cis-hexadec-9-enoyl-[acyl-carrier protein] (n-C16:1) + NADP+  (cytosol)
   Genes: NZ_CP059048_1_1809 or (NZ_CP059048_1_1809 and NZ_CP059048_1_715)

10. KAS HP (KAS_HP)
   2 H+ + Malonyl-[acyl-carrier protein] + Myristoyl-ACP (n-C14:0ACP) + NADPH → R-3-hydroxypalmitoyl-[acyl-carrier protein] + Acyl carrier protein + CO2 + NADP+  (cytosol)
   Genes: NZ_CP059048_1_1809 or (NZ_CP059048_1_1809 and NZ_CP059048_1_715)

11. Fatty acid biosynthesis (n-C14:1) (FASC141ACP)
   Dodecanoyl-ACP (n-C12:0ACP) + 2 H+ + Malonyl-[acyl-carrier protein] + NADPH → Acyl carrier protein + CO2 + H2O + NADP+ + Cis-tetradec-7-enoyl-[acyl-carrier protein] (n-C14:1)  (cytosol)
   Genes: NZ_CP059048_1_1809 or (NZ_CP059048_1_1809 and NZ_CP059048_1_715)

12. B-ketoacyl synthetase (octadecanoate) (KAS13), EC 2.3.1.41
   Acetyl-CoA + 23 H+ + 8 Malonyl-CoA + 16 NADPH → 8 CO2 + 9 CoA + 7 H2O + 16 NADP+ + Octadecanoate (n-C18:0)  (cytosol)
   Genes: NZ_CP059048_1_697 or (NZ_CP059048_1_445 and NZ_CP059048_1_696 and NZ_CP059048_1_697) or (NZ_CP059048_1_696 and NZ_CP059048_1_697 and NZ_CP059048_1_699)

13. B-ketoacyl synthetase (n-C18:1) (KAS17)
   Acetyl-CoA + 22 H+ + 8 Malonyl-CoA + 15 NADPH → 8 CO2 + 9 CoA + 7 H2O + 15 NADP+ + Octadecenoate (n-C18:1)  (cytosol)
   Genes: NZ_CP059048_1_697 or (NZ_CP059048_1_445 and NZ_CP059048_1_696 and NZ_CP059048_1_697) or (NZ_CP059048_1_696 and NZ_CP059048_1_697 and NZ_CP059048_1_699)

14. B-ketoacyl synthetase (n-C16:1) (KAS7)
   Acetyl-CoA + 19 H+ + 7 Malonyl-CoA + 13 NADPH → 7 CO2 + 8 CoA + 6 H2O + Hexadecenoate (n-C16:1) + 13 NADP+  (cytosol)
   Genes: NZ_CP059048_1_697 or (NZ_CP059048_1_445 and NZ_CP059048_1_696 and NZ_CP059048_1_697) or (NZ_CP059048_1_696 and NZ_CP059048_1_697 and NZ_CP059048_1_699)